2014_05_13_dde_model (marichards/methanococcus), a genome-scale metabolic model of an organism or community that the file does not name: subsystems with one or two reactions
The model file names no subsystems; reactions are grouped by the subsystem or pathway that their identifiers have in BiGG, VMH, KEGG or MetaCyc, so a group may be only a fragment of its pathway.

Lysine degradation
- L-Lysine <=> L-beta-Lysine in the cytosol. L-Lysine 2,3-aminomutase (EC 5.4.3.2), encoded by mmp0861.

superpathway of chorismate metabolism
- H2O + GTP => H + Formate + 7_8-Dihydroneopterin_3'-triphosphate in the cytosol. GTP 7,8-8,9-dihydrolase (EC 3.5.4.16), encoded by mmp0034.
- H + Farnesylfarnesylgeraniol + 1-4-Dihydroxy-2-naphthoate => CO2 + PPi + 2-Demethylmenaquinol_8 in the cytosol. 1,4-dihydroxy-2-naphthoate octaprenyltransferase (EC 2.5.1.74), no gene assigned.

D-Alanine metabolism
- L-Alanine <=> D-Alanine in the cytosol. L-Alanine racemase (EC 5.1.1.1), encoded by mmp1512.
- ATP + 2 D-Alanine => H + Phosphate + ADP + Ala-Ala in the cytosol. D-AlanineD-Alanine ligase (ADP-forming) (EC 6.3.2.4), no gene assigned.

Vitamin B6 metabolism
- L-Glutamine + Glyceraldehyde3-phosphate + D-Ribulose5-phosphate => 2 H + 3 H2O + Phosphate + L-Glutamate + Pyridoxal_phosphate in the cytosol. rxn05144, encoded by mmp103 or mmp1656.

Glycerolipid metabolism
- NAD + Glycerol <=> H + NADH + D-Glyceraldehyde in the cytosol. Glycerol:NAD+ oxidoreductase (EC 1.1.1.-, 1.1.1.1, 1.1.1.21), encoded by mmp0802.
- ATP + Glycerol => ADP + Glycerol-3-phosphate in the cytosol. ATP:glycerol 3-phosphotransferase (EC 2.7.1.30), no gene assigned.

Butanoate metabolism
- H + CoA + ATP + Acetoacetate => PPi + AMP + Acetoacetyl-CoA in the cytosol. Acetoacetate:CoA ligase (AMP-forming) (EC 6.2.1.16), encoded by mmp0566.

Glyoxylate and dicarboxylate metabolism
- Formate + NAD => CO2 + NADH in the cytosol. Formate:NAD+ oxidoreductase (EC 1.17.1.9, 1.2.1.2), encoded by mmp1233.
- Tartrate => H2O + Oxaloacetate in the cytosol. R-Tartrate hydro-lyase (EC 4.2.1.32), encoded by mmp01548 or mmp0130.

Pyruvate metabolism
- H2O + ATP + Pyruvate => H + Phosphate + Phosphoenolpyruvate + AMP in the cytosol. ATP:pyruvate,water phosphotransferase (EC 2.7.9.2), encoded by mmp1094.
- CoA + Pyruvate => Acetyl-CoA + Formate in the cytosol. Acetyl-CoA:formate C-acetyltransferase (EC 2.3.1.54), encoded by mmp0580.

Carbon fixation in photosynthetic organisms
- D-fructose-6-phosphate + Glyceraldehyde3-phosphate <=> D-Xylulose5-phosphate + D-Erythrose4-phosphate in the cytosol. D-Fructose 6-phosphate:D-glyceraldehyde-3-phosphate glycolaldehyde (EC 2.2.1.1), encoded by mmp1113 or mmp1115.

long-chain fatty acid activation
- H + CoA + ATP + Octadecanoate (n-C18:0) => PPi + AMP + Stearyl CoA n C180CoA C39H66N7O17P3S in the cytosol. fatty-acid--CoA ligase (octadecanoate) (EC 6.2.1.3), encoded by mmp0566.
- H + CoA + ATP + Myristic_acid => PPi + AMP + Myristoyl-CoA in the cytosol. fatty-acid--CoA ligase (tetradecanoate) (EC 6.2.1.3), encoded by mmp0566.

Pentose and glucuronate interconversions
- UTP + Glucose-1-phosphate <=> PPi + UDP-glucose in the cytosol. UTP:alpha-D-glucose-1-phosphate uridylyltransferase (EC 2.7.7.9), encoded by mmp1091.
- H2O + 2 NAD + UDP-glucose <=> 3 H + 2 NADH + UDPglucuronate in the cytosol. UDPglucose:NAD+ oxidoreductase (EC 1.1.1.22), encoded by mmp0706.

superpathway of purine nucleotides de novo biosynthesis II
- Formate + ATP + GAR => H + Phosphate + ADP + N-Formyl-GAR in the cytosol. glycinamide ribonucleotide transformylase (EC 2.1.2.-), encoded by mmp0123.

superpathway of histidine, purine, and pyrimidine biosynthesis
- Ubiquinone-8 + S-Dihydroorotate => Ubiquinol-8 + Orotate in the cytosol. dihydoorotic acid dehydrogenase (quinone8) (EC 1.3.3.1, 1.3.5.2), encoded by mmp0439 and mmp0919.

Fatty acid biosynthesis
- H + CoA + ATP + Palmitate => PPi + AMP + Palmitoyl-CoA in the cytosol. Palmitate:CoA ligase (AMP-forming) (EC 6.2.1.3), encoded by mmp0566.
- CO2 + CoA + Acetoacetyl-ACP => H + Acetyl-CoA + Malonyl-acyl-carrierprotein- in the cytosol. beta-ketoacyl-ACP synthase (2) (EC 2.3.1.180), encoded by mmp1211.

Synthesis and degradation of ketone bodies
- Acetyl-CoA + H2O + Acetoacetyl-CoA => H + CoA + HMG-CoA in the cytosol. (S)-3-Hydroxy-3-methylglutaryl-CoA acetoacetyl-CoA-lyase (EC 2.3.3.10, 4.1.3.5), encoded by mmp1211.

Galactose metabolism
- UDP-glucose <=> UDP-galactose in the cytosol. UDPglucose 4-epimerase (EC 5.1.3.2), encoded by mmp1090.

Phenylalanine metabolism
- 2-Oxoglutarate + L-Phenylalanine <=> L-Glutamate + Phenylpyruvate in the cytosol. L-Phenylalanine:2-oxoglutarate aminotransferase (EC 2.6.1.1, 2.6.1.5, 2.6.1.57), encoded by mmp1072 or (mmp1216 and mmp1527).

Polyketide sugar unit biosynthesis
- 2-Oxoglutarate + dTDP-4-amino-4_6-dideoxy-D-glucose <=> L-Glutamate + dTDP-4-oxo-6-deoxy-D-glucose in the cytosol. dTDP-4-amino-4,6-dideoxy-D-glucose:2-oxoglutarate aminotransferase (EC 2.6.1.33), encoded by mmp0351.

aerobic respiration I (cytochrome c)
- Succinate + Ubiquinone-8 <=> Fumarate + Ubiquinol-8 in the cytosol. succinate dehydrogenase (irreversible) (EC 1.3.5.1, 1.3.99.1), encoded by (mmp1277 and mmp1067) or mmp1277.

enterobacterial common antigen biosynthesis
- UDP-N-acetylglucosamine + Undecaprenylphosphate <=> UMP + Undecaprenyl_diphospho_N-acetyl-glucosamine in the cytosol. UDP-N-acetylglucosamine:undecaprenylphosphate N-acetylglucosamine -1-phosphate transferase (EC 2.7.8.33), encoded by mmp1423.

rubber biosynthesis
- Isopentenyldiphosphate + Farnesyldiphosphate => PPi + trans_trans_cis-Geranylgeranyl_diphosphate in the cytosol. Farnesyl diphosphate:Isopentenyl diphosphate farnesyl transferase (EC 2.5.1.-), encoded by mmp1345.

Carbon fixation pathways in prokaryotes
- Fumarate + FADH2 => Succinate + FAD in the cytosol. Succinate:(acceptor) oxidoreductase (EC 1.3.99.1), encoded by mmp1277 and mmp1067.

(aminomethyl)phosphonate degradation
- H2O + PPi => 2 H + 2 Phosphate in the cytosol. Pyrophosphate phosphohydrolase (EC 3.6.1.1), encoded by mmp0219.

Nitrogen metabolism
- 2 H + Carbamate <=> CO2 + NH3 in the cytosol. carbamate hydro-lyase (EC 3.5.1.110, 4.2.1.104), no gene assigned.
- CO2 + H2O => H + H2CO3 in the cytosol. Carbonic acid hydro-lyase (EC 4.2.1.1), encoded by mmp1299.

aminopropanol phosphate biosynthesis II
- CO2 + Aminoacetone <=> H + L-2-Amino-acetoacetate in the cytosol. L-2-amino-3-oxobutanoate decarboxylation (spontaneous), no gene assigned.

Sulfur metabolism
- 4 H + Sulfite + 3 NADPH => 3 H2O + 3 NADP + H2S in the cytosol. hydrogen-sulfide:NADP+ oxidoreductase (EC 1.8.1.2, 1.8.2.2), encoded by mmp0078.

heptadecane biosynthesis
- H + ATP + Octadecanoate (n-C18:0) + ACP => PPi + AMP + Octadecanoyl-ACP in the cytosol. acyl-[acyl-carrier-protein] synthetase  (n-C18:0) (EC 6.2.1.20), no gene assigned.

L-lysine biosynthesis I
- L-Aspartate4-semialdehyde + Pyruvate => H + 2 H2O + Dihydrodipicolinate in the cytosol. L-Aspartate-4-semialdehyde hydro-lyase (adding pyruvate and (EC 4.2.1.52), encoded by mmp0576.

L-isoleucine degradation I
- CoA + NAD + 3MOP => CO2 + NADH + 2-Methylbutyryl-CoA in the cytosol. (S)-3-methyl-2-oxopentanoate:NAD+ 2-oxidoreductase (EC 1.2.1.-, 1.2.1.25), no gene assigned.

L-leucine degradation I
- CoA + NAD + 4MOP => CO2 + NADH + Isovaleryl-CoA in the cytosol. 4-Methyl-2-oxopentanoate:NAD+ oxidoreductase (EC 1.2.1.25), no gene assigned.

Lipid A-core biosynthesis (E. coli K-12)
- ADP-L-glycero-D-manno-heptose + kdo2-lipid_a => ADP + heptosyl-kdo2-lipidA in the cytosol. heptosyltransferase I (LPS core synthesis) (EC 2.4.-.-), no gene assigned.
- ADP-L-glycero-D-manno-heptose + heptosyl-kdo2-lipidA => ADP + heptosyl-heptosyl-kdo2-lipidA in the cytosol. heptosyltransferase II (LPS core synthesis) (EC 2.-.-.-), no gene assigned.

Taurine and hypotaurine metabolism
- 2-Oxoglutarate + O2 + Taurine => CO2 + Sulfite + Succinate + Aminoacetaldehyde in the cytosol. Taurine, 2-oxoglutarate:O2 oxidoreductase (sulfite-forming) (EC 1.14.11.17), no gene assigned.
- ADP + Acetylphosphate => H + Acetate + ATP in the cytosol. ATP:acetate phosphotransferase (EC 2.7.2.1, 2.7.2.15), no gene assigned.

Glycerophospholipid metabolism
- H + NADH + Glycerone-phosphate => NAD + Glycerol-3-phosphate in the cytosol. sn-Glycerol-3-phosphate:NAD+ 2-oxidoreductase (EC 1.1.1.8, 1.1.1.94), no gene assigned.

superpathway of (Kdo)2-lipid A biosynthesis
- D-Ribulose5-phosphate => D-Arabinose5-phosphate in the cytosol. D-Arabinose-5-phosphate ketol-isomerase (EC 5.3.1.13), encoded by mmp1016.

beta-Alanine metabolism
- H + L-Aspartate => CO2 + beta-Alanine in the cytosol. L-Aspartate 1-carboxy-lyase (EC 4.1.1.11, 4.1.1.15), no gene assigned.
- ATP + Pantoate + beta-Alanine => PPi + AMP + PAN in the cytosol. (R)-Pantoate:beta-alanine ligase (AMP-forming) (EC 6.3.2.1), encoded by mmp0087.

ophiobolin F biosynthesis
- Isopentenyldiphosphate + Geranylgeranyl_diphosphate => PPi + pendp in the cytosol. GGTT (EC 2.5.1.81), encoded by mmp0045.

Fatty Acid Degradation
- 2 Acetyl-CoA => CoA + Acetoacetyl-CoA in the cytosol. Acetyl-CoA:acetyl-CoA C-acetyltransferase (EC 2.3.1.9), encoded by mmp1212.

Exchange
- 0.246697 L-Arginine + 0.00309647 CoA + 0.127801 L-Methionine + 35.5403 H2O + 0.427934 L-Alanine + 0.211073 L-Threonine + 0.00309647 NADP + 0.00309647 Mg + 0.00309647 Menaquinone_8 + 0.00309647 NAD + 0.00309647 Riboflavin + 40.1102 ATP + 0.200831 L-Aspartate + 0.50987 Glycine + 0.285438 L-Lysine + 0.179456 L-Serine + 0.00309647 Siroheme + 0.00309647 Fe2 + 0.0841036 CTP + 0.135407 GTP + 0.00309647 Putrescine + 0.00309647 Spermidine + 0.219088 L-Glutamate + 0.219088 L-Glutamine + 0.0214393 dATP + 0.0761465 L-Cysteine + 0.0214393 TTP + 0.375389 L-Leucine + 0.00309647 K + 0.00309647 S-Adenosyl-L-methionine + Protein_biosynthesis + 0.0908319 UTP + 0.120677 L-Tyrosine + DNA_replication + 0.00309647 Co2 + 0.200831 L-Asparagine + 0.00309647 FAD + 0.00309647 Ubiquinone-8 + 0.0250106 Bactoprenyl_diphosphate + 0.0472019 L-Tryptophan + 0.0106076 dCTP + 0.00309647 Pyridoxal_phosphate + 0.184355 L-Proline + 0.00309647 TPP + RNA_transcription + 0.241799 L-Isoleucine + 0.154519 L-Phenylalanine + 0.0106076 dGTP + 0.0792636 L-Histidine + 0.00309647 Cl- + 0.352233 L-Valine + 0.00309647 Sulfate + 0.00309647 2-Demethylmenaquinone_8 + 0.00309647 fe3 + 0.00309647 Mn2 + 0.0250106 Peptidoglycan_polymer_n_subunits + 0.010648 Isoheptadecanoylcardiolipin_B._subtilis + 0.010648 Stearoylcardiolipin_B._subtilis + 0.00309647 Cu2 + 0.010648 Diisoheptadecanoylphosphatidylethanolamine + 0.010648 Diisoheptadecanoylphosphatidylglycerol + 0.00309647 GSH + 0.010648 Dianteisoheptadecanoylphosphatidylethanolamine + 0.00309647 Ca2 + 0.010648 Dianteisoheptadecanoylphosphatidylglycerol + 0.00309647 5-Methyltetrahydrofolate + 0.00309647 Tetrahydrofolate + 0.0250106 core_oligosaccharide_lipid_A + 0.010648 Phosphatidylglycerol_dioctadecanoyl + 0.00309647 Calomide + 0.010648 Anteisoheptadecanoylcardiolipin_B._subtilis + 0.00309647 ACP + 0.010648 phosphatidylethanolamine_dioctadecanoyl + 0.00309647 10-Formyltetrahydrofolate + 0.00309647 Heme + 0.00309647 Zn2 => 40 H + 39.9969 Phosphate + 40 ADP + 0.484612 PPi + 0.00309647 Dimethylbenzimidazole + 0.00309647 apo-ACP + Biomass + 0.0250106 Peptidoglycan_polymer_n-1_subunits + 0.00309647 Cobinamide in the cytosol. GramNegativeBiomass auto biomass, no gene assigned.